Cardiolipin Biosynthesis CL(a-13:0/i-15:0/i-15:0/i-14:0)[rac] (SMP0396370)

Organism: Homo sapiens
Category: Metabolite Pathway / Metabolic

Summary
Cardiolipin (CL) is an important component of the inner mitochondrial membrane where it constitutes about 20% of the total lipid composition. It is essential for the optimal function of numerous enzymes that are involved in mitochondrial energy metabolism (Wikipedia). Cardiolipin biosynthesis occurs mainly in the mitochondria, but there also exists an alternative synthesis route for CDP-diacylglycerol that takes place in the endoplasmic reticulum. This second route may supplement this pathway. All membrane-localized enzymes are coloured dark green in the image. First, dihydroxyacetone phosphate (or glycerone phosphate) from glycolysis is used by the cytosolic enzyme glycerol-3-phosphate dehydrogenase [NAD(+)] to synthesize sn-glycerol 3-phosphate. Second, the mitochondrial outer membrane enzyme glycerol-3-phosphate acyltransferase esterifies an acyl-group to the sn-1 position of sn-glycerol 3-phosphate to form 1-acyl-sn-glycerol 3-phosphate (lysophosphatidic acid or LPA). Third, the enzyme 1-acyl-sn-glycerol-3-phosphate acyltransferase converts LPA into phosphatidic acid (PA or 1,2-diacyl-sn-glycerol 3-phosphate) by esterifying an acyl-group to the sn-2 position of the glycerol backbone. PA is then transferred to the inner mitochondrial membrane to continue cardiolipin synthesis. Fourth, magnesium-dependent phosphatidate cytidylyltransferase catalyzes the conversion of PA into CDP-diacylglycerol. Fifth, CDP-diacylglycerol--glycerol-3-phosphate 3-phosphatidyltransferase synthesizes phosphatidylglycerophosphate (PGP). Sixth, phosphatidylglycerophosphatase and protein-tyrosine phosphatase dephosphorylates PGP to form phosphatidylglycerol (PG). Last, cardiolipin synthase catalyzes the synthesis of cardiolipin by transferring a phosphatidyl group from a second CDP-diacylglycerol to PG. It requires a divalent metal cation cofactor.

Reactions among these elements
1. Dihydroxyacetone phosphate + NADH => Glycerol 3-phosphate + NAD; enzyme: Glycerol-3-phosphate dehydrogenase [NAD(+)], cytoplasmic (GPD1)
2. Anteisotridecanoyl-CoA + Glycerol 3-phosphate => Coenzyme A + LysoPA(a-13:0/0:0); enzyme: Glycerol-3-phosphate acyltransferase (GPAM)
3. LysoPA(a-13:0/0:0) + Isopentadecanoyl-CoA => PA(a-13:0/i-15:0) + Coenzyme A; enzyme: 1-Acyl-sn-glycerol-3-phosphate acyltransferase epsilon (AGPAT5)
4. Cytidine triphosphate + PA(a-13:0/i-15:0) => Pyrophosphate + CDP-DG(a-13:0/i-15:0); enzyme: Phosphatidate cytidylyltransferase 2 (CDS2)
5. CDP-DG(a-13:0/i-15:0) + Glycerol 3-phosphate => PGP(a-13:0/i-15:0) + Cytidine monophosphate; enzyme: CDP-diacylglycerol--glycerol-3-phosphate 3-phosphatidyltransferase, mitochondrial (PGS1)

Proteins
Glycerol-3-phosphate dehydrogenase [NAD(+)], cytoplasmic (GPD1, P21695); 1-Acyl-sn-glycerol-3-phosphate acyltransferase epsilon (AGPAT5, Q9NUQ2); Phosphatidate cytidylyltransferase 2 (CDS2, O95674); CDP-diacylglycerol--glycerol-3-phosphate 3-phosphatidyltransferase, mitochondrial (PGS1, Q32NB8); Phosphatidylglycerophosphatase and protein-tyrosine phosphatase 1 (PTPMT1, Q8WUK0); Cardiolipin synthase (CRLS1, Q9UJA2); Glycerol-3-phosphate acyltransferase

Genes in the diagram
GPAM

Metabolites
Anteisotridecanoyl-CoA; CDP-DG(a-13:0/i-15:0); CDP-DG(i-15:0/i-14:0); Coenzyme A; Cytidine monophosphate; Cytidine triphosphate; Dihydroxyacetone phosphate; Glycerol 3-phosphate; Hydrogen Ion; Isopentadecanoyl-CoA; LysoPA(a-13:0/0:0); NAD; NADH; PA(a-13:0/i-15:0); PG(16:0/16:0); PGP(a-13:0/i-15:0); Phosphate; Pyrophosphate; Water

References
PMID 16678169, PMID 21173190, PMID 22409430, PMID 18238778, PMID 24549054, PMID 7772607, PMID 14702039, PMID 17974005